Citric acid cycle in Salmonella enterica subsp enterica serovar Enteritidis str CDC 2010K 1566
Subsystem of AGORA2 Salmonella enterica subsp enterica serovar Enteritidis str CDC 2010K 1566, a genome-scale metabolic model of Salmonella enterica subsp enterica serovar Enteritidis str CDC 2010K 1566, version 2.01. It holds 22 reactions and 34 genes.

1. aconitase (half-reaction A, Citrate hydro-lyase), EC 4.2.1.3
   Citrate <-> cis-Aconitate + H2O  (cytosol)
   Genes: SEEE1566_RS38290 or (SEEE1566_RS34045 and SEEE1566_RS34045)

2. aconitase (half-reaction B, Isocitrate hydro-lyase), EC 4.2.1.3
   cis-Aconitate + H2O <-> Isocitrate  (cytosol)
   Genes: SEEE1566_RS38290 or (SEEE1566_RS34045 and SEEE1566_RS34045)

3. isocitrate dehydrogenase NAD irreversible
   Isocitrate + NAD+ -> 2-Oxoglutarate + CO2 + NADH  (cytosol)

4. 2-oxoglutarate dehydrogenase, EC 1.2.4.2
   2-Oxoglutarate + H+ + Thiamine diphosphate -> 3-Carboxy-1-hydroxypropyl-ThPP + CO2  (cytosol)
   Genes: 882875.3.1534_11.peg or 882875.3.1535_12.peg or 882875.3.3071_13.peg

5. 3-Carboxy-1-hydroxypropyl-ThPP:lipoamide, EC 1.2.4.2
   3-Carboxy-1-hydroxypropyl-ThPP + lipoamide <-> S-Succinyldihydrolipoamide + Thiamine diphosphate  (cytosol)
   Genes: 882875.3.1534_11.peg or 882875.3.1535_12.peg or 882875.3.3071_13.peg

6. Isocitrate Dehydrogenase (NADP), EC 1.1.1.42
   Isocitrate + NADP+ -> 2-Oxoglutarate + CO2 + NADPH  (cytosol)
   Genes: 882875.3.4317_7.peg

7. Isocitrate lyase, EC 4.1.3.1
   Isocitrate -> glyoxylate + Succinate  (cytosol)
   Genes: 882875.3.1697_41.peg

8. succinate dehydrogenase
   FAD + Succinate -> FADH2 + Fumarate  (cytosol)

9. fumarate reductase, EC 1.3.99.1
   Fumarate + Menaquinol 8 -> Menaquinone 8 + Succinate  (cytosol)
   Genes: 882875.3.1841_26.peg or 882875.3.1842_24.peg or 882875.3.1844_22.peg

10. succinate dehydrogenase (irreversible) (menaquinone8)
   Menaquinone 8 + Succinate -> Fumarate + Menaquinol 8  (cytosol)
   Genes: 882875.3.1530_29.peg or 882875.3.1531_33.peg

11. fumarate reductase, EC 1.3.99.1
   2-Demethylmenaquinol 8 + Fumarate -> 2-Demethylmenaquinone 8 + Succinate  (cytosol)
   Genes: 882875.3.1841_26.peg or 882875.3.1842_24.peg or 882875.3.1844_22.peg

12. succinate dehydrogenase (irreversible), EC 1.3.5.2
   Ubiquinone-8 + Succinate -> Fumarate + Ubiquinol-8  (cytosol)
   Genes: 882875.3.1530_29.peg or 882875.3.1531_33.peg

13. fumarate reductase, EC 1.3.99.1
   Fumarate + Ubiquinol-8 -> Ubiquinone-8 + Succinate  (cytosol)

14. succinyl-CoA synthetase (ADP-forming), EC 6.2.1.5
   ATP + CoA + Succinate <-> ADP + phosphate + Succinyl-CoA  (cytosol)
   Genes: 882875.3.1536_21.peg or 882875.3.1537_20.peg

15. succinyl-CoA:enzyme N6-(dihydrolipoyl)lysine S-succinyltransferase, irreversible
   dihydrolipoamide + Succinyl-CoA -> S-Succinyldihydrolipoamide + CoA  (cytosol)
   Genes: 882875.3.1534_11.peg or 882875.3.1535_12.peg or 882875.3.3071_13.peg

16. Fumarase, EC 4.2.1.2
   Fumarate + H2O <-> L-malate  (cytosol)
   Genes: 882875.3.1802_35.peg or 882875.3.1827_36.peg or 882875.3.1862_34.peg or 882875.3.1863_36.peg

17. Malate Dehydrogenase, EC 1.1.1.299, 1.1.1.37
   L-malate + NAD+ <-> H+ + NADH + Oxaloacetate  (cytosol)
   Genes: 882875.3.294_38.peg

18. Oxaloacetate synthase, reversible, EC 2.3.3.1, 2.3.3.3, 4.1.3.7
   Citrate + CoA + H+ <-> Acetyl-CoA + H2O + Oxaloacetate  (cytosol)
   Genes: 882875.3.1529.peg

19. phosphoenolpyruvate carboxykinase, EC 4.1.1.49
   ATP + Oxaloacetate -> ADP + CO2 + Phosphoenolpyruvate  (cytosol)
   Genes: SEEE1566_RS28735

20. malic enzyme (NAD), EC 1.1.1.38
   L-malate + NAD+ -> CO2 + NADH + Pyruvate  (cytosol)
   Genes: SEEE1566_RS33210

21. Citrate Lyase, EC 4.1.3.6
   Citrate -> Acetate + Oxaloacetate  (cytosol)
   Genes: (SEEE1566_RS30675 or SEEE1566_RS37790) or (SEEE1566_RS37795 or SEEE1566_RS30670) or (SEEE1566_RS37785 or SEEE1566_RS30680)

22. succinate dehyrdogenase, EC 1.3.99.1
   FADH2 + Ubiquinone-8 <-> FAD + Ubiquinol-8  (cytosol)
   Genes: ((SEEE1566_RS32645 or SEEE1566_RS31175) and (SEEE1566_RS32640 or SEEE1566_RS31180)) or SEEE1566_RS31165 or SEEE1566_RS31170